cyanide detoxification I in an organism or community that the file does not name
Subsystem of 382_genome (pavan-kumar-s/community_modelling), a genome-scale metabolic model of an organism or community that the file does not name. It holds 3 reactions and 1 gene.

1. Cysteine hydrogen-sulfide-lyase (adding HCN), EC 4.4.1.9
   HCN + Cysteine <-> H+ + H2S + L-3-Cyanoalanine  (cytosol)
   Genes: NODE_1_1062834_1063769
   KEGG R02846, R03524; MetaNetX MNXR107771

2. L-cysteine hydrogen-sulfide-lyase (adding HCN), EC 4.4.1.9
   L-Cysteine + HCN -> H+ + H2S + L-3-Cyanoalanine  (cytosol)
   Genes: NODE_1_1062834_1063769
   KEGG R02846, R03524; MetaNetX MNXR107771

3. Cysteine hydrogen-sulfide-lyase (adding HCN), EC 4.4.1.9
   HCN + D-Cysteine -> H+ + H2S + L-3-Cyanoalanine  (cytosol)
   Genes: NODE_1_1062834_1063769